Lactobacillus coleohominis DSM 14060 (Tjmoutinho/Lactobacillus): Geraniol degradation
Organism: Limosilactobacillus coleohominis DSM 14060
4 reactions and 4 genes.
The model file names no subsystems; reactions are grouped by the subsystem or pathway that their identifiers have in BiGG, VMH, KEGG or MetaCyc, so a group may be only a fragment of its pathway.

reaction | equation | compartment | EC | gene rule | PMID
rxn07875 | H2O + NAD + Geranial <=> NADH + 2 H+ + Geranic acid | cytosol | 1.2.1.-, 1.2.1.86 | 887896_._3_._peg_._2175 or 887896_._3_._peg_._2725 or 887896_._3_._peg_._756 | -
3-hydroxy-3-(4-methylpent-3-en-1-yl)glutaryl-CoA acetate-lyase (7-methyl-3-oxooct-6-enoyl-CoA-forming) | 3-Hydroxy-3-(4-methylpent-3-en-1-yl)glutaryl-CoA <=> Acetate + 7-Methyl-3-oxo-6-octenoyl-CoA | cytosol | 4.1.3.26, 4.1.3.4 | 887896_._3_._peg_._826 | -
rxn07876 | H2O + NAD + (R)-(+)-Citronellal <=> NADH + 2 H+ + Citronellate | cytosol | 1.2.1.- | 887896_._3_._peg_._2175 or 887896_._3_._peg_._2725 or 887896_._3_._peg_._756 | -
rxn07885 | H2O + NAD + (S)-(-)-Citronellal <=> NADH + 2 H+ + Citronellate | cytosol | 1.2.1.- | 887896_._3_._peg_._2175 or 887896_._3_._peg_._2725 or 887896_._3_._peg_._756 | -

Genes: 887896_._3_._peg_._2175, 887896_._3_._peg_._2725, 887896_._3_._peg_._756, 887896_._3_._peg_._826